MetaCyc:L-proline biosynthesis I (from L-glutamate) in an organism or community that the file does not name
Subsystem of Model Exported from COBRA Toolbox (emilpaulitz/PCM), a genome-scale metabolic model of an organism or community that the file does not name. It holds 3 reactions and 2 genes.

1. ATP:L-glutamate 5-phosphotransferase (R00239), EC 2.7.2.11
   Adenosine 5-triphosphate + Glutamate + 2 H+, proton → Adenosine 5-diphosphate + L-gamma-glutamyl  (chloroplast)
   Genes: lcl_OU466860.2_prot_CAH2058693.1_719 or lcl_OU466861.1_prot_CAH2064040.1_599

2. L-glutamate-5-semialdehyde:NADP+ 5-oxidoreductase (phosphorylating) (R03313), EC 1.2.1.41
   NADPH + L-gamma-glutamyl → NADP+ + Orthophosphate + H+, proton + L-glutamic  (chloroplast)
   Genes: lcl_OU466860.2_prot_CAH2058693.1_719 or lcl_OU466861.1_prot_CAH2064040.1_599

3. (spontaneous) (R03314)
   L-glutamic ⇌ H2O, water + H+, proton + (S)-1-pyrroline-5-carboxylate  (chloroplast)